One subsystem of Gut microbiome atlas model msp_0106, a genome-scale metabolic model of Clostridiales bacterium UBA7273 / Firmicutes bacterium CAG:240 (metagenomic species pangenome msp_0106): 10 reactions.
The model file names no subsystems; reactions are grouped by the subsystem or pathway that their identifiers have in BiGG, VMH, KEGG or MetaCyc, so a group may be only a fragment of its pathway.

1. N-Formylanthranilate amidohydrolase, EC 3.5.1.9
   H2O + Formylanthranilate ⇌ Formate + H+ + Anthranilate  (cytosol)

2. N-Formyl-L-kynurenine amidohydrolase, EC 3.5.1.9
   H2O + N-Formylkynurenine ⇌ Formate + H+ + L-Kynurenine  (cytosol)

3. Aryl-formylamine amidohydrolase, EC 3.5.1.9
   H2O + 5-Hydroxy-N-formylkynurenine ⇌ Formate + H+ + 5-Hydroxykynurenine  (cytosol)

4. Tryptamine:oxygen oxidoreductase(deaminating)(flavin-containing), EC 1.4.3.4, 1.4.3.6, 1.4.3.22
   H2O + O2 + Tryptamine → NH3 + H2O2 + Indoleacetaldehyde  (cytosol)

5. Indole-3-acetaldehyde:NAD+ oxidoreductase, EC 1.2.1.3
   H2O + NAD + Indoleacetaldehyde → NADH + 2 H+ + Indoleacetate  (cytosol)

6. 5-Hydroxytryptamine:oxygen, EC 1.4.3.4
   H2O + O2 + Serotonin → NH3 + H2O2 + 5-Hydroxyindoleacetaldehyde  (cytosol)

7. 5-Hydroxyindoleacetaldehyde:NAD+ oxidoreductase, EC 1.2.1.3
   H2O + NAD + 5-Hydroxyindoleacetaldehyde → NADH + 2 H+ + 5-Hydroxyindoleacetate  (cytosol)

8. Indole-3-acetamide amidohydrolase, EC 3.5.1.4
   H2O + Indole-3-acetamide → NH3 + Indoleacetate  (cytosol)

9. 3-Hydroxykynurenamine:oxygen, EC 1.4.3.4
   O2 + 3-Hydroxykynurenamine → NH3 + H2O2 + Quinoline-4,8-diol  (cytosol)

10. 5-Hydroxykynurenamine:oxygen, EC 1.4.3.4
   O2 + 5-Hydroxykynurenamine → NH3 + H2O2 + Quinoline-4,6-diol  (cytosol)

Subsystem: Tryptophan metabolism